A KEGG organism pathway
Organism: Shigella flexneri 301 (serotype 2a) (Prokaryotes > Bacteria > Enterobacteria > Shigella)
The steps and any description are KEGG's general ones. This genome's genes are matched to them by orthology.

## Reaction sequence 1
1) Acetyl-[acyl-carrier protein] + Malonyl-[acyl-carrier protein] => Acetoacetyl-[acp]. Acetyl-[acyl-carrier protein] + Malonyl-[acyl-carrier protein] <=> Acetoacetyl-[acp] + CO2 + Acyl-carrier protein (R04355, EC 2.3.1.179, 2.3.1.41). Catalysed by 3-oxoacyl-[acyl-carrier-protein] synthase I: fabB (SF2399); 3-oxoacyl-[acyl-carrier-protein] synthase II: fabF (SF1099).
2) Acetoacetyl-[acp] <=> (3R)-3-Hydroxybutanoyl-[acyl-carrier protein]. (3R)-3-Hydroxybutanoyl-[acyl-carrier protein] + NADP+ <=> Acetoacetyl-[acp] + NADPH + H+ (R04533, EC 1.1.1.100). Catalysed by 3-oxoacyl-[acyl-carrier protein] reductase: fabG (SF1097).
3) (3R)-3-Hydroxybutanoyl-[acyl-carrier protein] <=> But-2-enoyl-[acyl-carrier protein]. (3R)-3-Hydroxybutanoyl-[acyl-carrier protein] <=> But-2-enoyl-[acyl-carrier protein] + H2O (R04428, EC 4.2.1.59). Catalysed by 3-hydroxyacyl-[acyl-carrier protein] dehydratase / trans-2-decenoyl-[acyl-carrier protein] isomerase: fabA (SF0954); 3-hydroxyacyl-[acyl-carrier-protein] dehydratase: fabZ (SF0170).
4) But-2-enoyl-[acyl-carrier protein] <=> Butyryl-[acp]. Butyryl-[acp] + NAD+ <=> But-2-enoyl-[acyl-carrier protein] + NADH + H+ (R04429, EC 1.3.1.9). Catalysed by enoyl-[acyl-carrier protein] reductase I: fabI (SF1293). Alternatively: Butyryl-[acp] + NADP+ <=> But-2-enoyl-[acyl-carrier protein] + NADPH + H+ (R04430, EC 1.3.1.10). Catalysed by enoyl-[acyl-carrier protein] reductase I: fabI.
5) Butyryl-[acp] + Malonyl-[acyl-carrier protein] => 3-Oxohexanoyl-[acp]. Butyryl-[acp] + Malonyl-[acyl-carrier protein] <=> 3-Oxohexanoyl-[acp] + CO2 + Acyl-carrier protein (R04952, EC 2.3.1.179, 2.3.1.41). Catalysed by 3-oxoacyl-[acyl-carrier-protein] synthase I: fabB; 3-oxoacyl-[acyl-carrier-protein] synthase II: fabF.
6) 3-Oxohexanoyl-[acp] <=> (3R)-3-Hydroxyhexanoyl-[acyl-carrier protein]. (3R)-3-Hydroxyhexanoyl-[acyl-carrier protein] + NADP+ <=> 3-Oxohexanoyl-[acp] + NADPH + H+ (R04953, EC 1.1.1.100). Catalysed by 3-oxoacyl-[acyl-carrier protein] reductase: fabG.
7) (3R)-3-Hydroxyhexanoyl-[acyl-carrier protein] <=> trans-Hex-2-enoyl-[acp]. (3R)-3-Hydroxyhexanoyl-[acyl-carrier protein] <=> trans-Hex-2-enoyl-[acp] + H2O (R04954, EC 4.2.1.59). Catalysed by 3-hydroxyacyl-[acyl-carrier protein] dehydratase / trans-2-decenoyl-[acyl-carrier protein] isomerase: fabA; 3-hydroxyacyl-[acyl-carrier-protein] dehydratase: fabZ.
8) trans-Hex-2-enoyl-[acp] <=> Hexanoyl-[acp]. Hexanoyl-[acp] + NAD+ <=> trans-Hex-2-enoyl-[acp] + NADH + H+ (R04955, EC 1.3.1.9). Catalysed by enoyl-[acyl-carrier protein] reductase I: fabI. Alternatively: Hexanoyl-[acp] + NADP+ <=> trans-Hex-2-enoyl-[acp] + NADPH + H+ (R04956, EC 1.3.1.10). Catalysed by enoyl-[acyl-carrier protein] reductase I: fabI.
9) Hexanoyl-[acp] + Malonyl-[acyl-carrier protein] => 3-Oxooctanoyl-[acp]. Hexanoyl-[acp] + Malonyl-[acyl-carrier protein] <=> 3-Oxooctanoyl-[acp] + CO2 + Acyl-carrier protein (R04957, EC 2.3.1.179, 2.3.1.41). Catalysed by 3-oxoacyl-[acyl-carrier-protein] synthase I: fabB; 3-oxoacyl-[acyl-carrier-protein] synthase II: fabF.
10) 3-Oxooctanoyl-[acp] <=> (3R)-3-Hydroxyoctanoyl-[acyl-carrier protein]. (3R)-3-Hydroxyoctanoyl-[acyl-carrier protein] + NADP+ <=> 3-Oxooctanoyl-[acp] + NADPH + H+ (R04536, EC 1.1.1.100). Catalysed by 3-oxoacyl-[acyl-carrier protein] reductase: fabG.
11) (3R)-3-Hydroxyoctanoyl-[acyl-carrier protein] <=> trans-Oct-2-enoyl-[acp]. (3R)-3-Hydroxyoctanoyl-[acyl-carrier protein] <=> trans-Oct-2-enoyl-[acp] + H2O (R04537, EC 4.2.1.59). Catalysed by 3-hydroxyacyl-[acyl-carrier protein] dehydratase / trans-2-decenoyl-[acyl-carrier protein] isomerase: fabA; 3-hydroxyacyl-[acyl-carrier-protein] dehydratase: fabZ.
12) trans-Oct-2-enoyl-[acp] <=> Octanoyl-[acp]. Octanoyl-[acp] + NAD+ <=> trans-Oct-2-enoyl-[acp] + NADH + H+ (R04958, EC 1.3.1.9). Catalysed by enoyl-[acyl-carrier protein] reductase I: fabI. Alternatively: Octanoyl-[acp] + NADP+ <=> trans-Oct-2-enoyl-[acp] + NADPH + H+ (R04959, EC 1.3.1.10). Catalysed by enoyl-[acyl-carrier protein] reductase I: fabI.
13) Octanoyl-[acp] + Malonyl-[acyl-carrier protein] => 3-Oxodecanoyl-[acp]. Octanoyl-[acp] + Malonyl-[acyl-carrier protein] <=> 3-Oxodecanoyl-[acp] + CO2 + Acyl-carrier protein (R04960, EC 2.3.1.179, 2.3.1.41). Catalysed by 3-oxoacyl-[acyl-carrier-protein] synthase I: fabB; 3-oxoacyl-[acyl-carrier-protein] synthase II: fabF.
14) 3-Oxodecanoyl-[acp] <=> (3R)-3-Hydroxydecanoyl-[acyl-carrier protein]. (3R)-3-Hydroxydecanoyl-[acyl-carrier protein] + NADP+ <=> 3-Oxodecanoyl-[acp] + NADPH (R04534, EC 1.1.1.100). Catalysed by 3-oxoacyl-[acyl-carrier protein] reductase: fabG.
15) (3R)-3-Hydroxydecanoyl-[acyl-carrier protein] <=> trans-Dec-2-enoyl-[acp]. (3R)-3-Hydroxydecanoyl-[acyl-carrier protein] <=> trans-Dec-2-enoyl-[acp] + H2O (R04535, EC 4.2.1.59). Catalysed by 3-hydroxyacyl-[acyl-carrier protein] dehydratase / trans-2-decenoyl-[acyl-carrier protein] isomerase: fabA; 3-hydroxyacyl-[acyl-carrier-protein] dehydratase: fabZ.
16) trans-Dec-2-enoyl-[acp] <=> Decanoyl-[acp]. Decanoyl-[acp] + NAD+ <=> trans-Dec-2-enoyl-[acp] + NADH + H+ (R04961, EC 1.3.1.9). Catalysed by enoyl-[acyl-carrier protein] reductase I: fabI. Alternatively: Decanoyl-[acp] + NADP+ <=> trans-Dec-2-enoyl-[acp] + NADPH + H+ (R04962, EC 1.3.1.10). Catalysed by enoyl-[acyl-carrier protein] reductase I: fabI.
17) Decanoyl-[acp] + Malonyl-[acyl-carrier protein] => 3-Oxododecanoyl-[acp]. Decanoyl-[acp] + Malonyl-[acyl-carrier protein] <=> 3-Oxododecanoyl-[acp] + CO2 + Acyl-carrier protein (R04963, EC 2.3.1.179, 2.3.1.41). Catalysed by 3-oxoacyl-[acyl-carrier-protein] synthase I: fabB; 3-oxoacyl-[acyl-carrier-protein] synthase II: fabF.
18) 3-Oxododecanoyl-[acp] <=> (3R)-3-Hydroxydodecanoyl-[acyl-carrier protein]. (3R)-3-Hydroxydodecanoyl-[acyl-carrier protein] + NADP+ <=> 3-Oxododecanoyl-[acp] + NADPH + H+ (R04964, EC 1.1.1.100). Catalysed by 3-oxoacyl-[acyl-carrier protein] reductase: fabG.
19) (3R)-3-Hydroxydodecanoyl-[acyl-carrier protein] <=> trans-Dodec-2-enoyl-[acp]. (3R)-3-Hydroxydodecanoyl-[acyl-carrier protein] <=> trans-Dodec-2-enoyl-[acp] + H2O (R04965, EC 4.2.1.59). Catalysed by 3-hydroxyacyl-[acyl-carrier protein] dehydratase / trans-2-decenoyl-[acyl-carrier protein] isomerase: fabA; 3-hydroxyacyl-[acyl-carrier-protein] dehydratase: fabZ.
20) trans-Dodec-2-enoyl-[acp] <=> Dodecanoyl-[acyl-carrier protein]. Dodecanoyl-[acyl-carrier protein] + NAD+ <=> trans-Dodec-2-enoyl-[acp] + NADH + H+ (R04724, EC 1.3.1.9). Catalysed by enoyl-[acyl-carrier protein] reductase I: fabI. Alternatively: Dodecanoyl-[acyl-carrier protein] + NADP+ <=> trans-Dodec-2-enoyl-[acp] + NADPH + H+ (R04725, EC 1.3.1.10). Catalysed by enoyl-[acyl-carrier protein] reductase I: fabI.
21) Dodecanoyl-[acyl-carrier protein] + Malonyl-[acyl-carrier protein] => 3-Oxotetradecanoyl-[acp]. Dodecanoyl-[acyl-carrier protein] + Malonyl-[acyl-carrier protein] <=> 3-Oxotetradecanoyl-[acp] + CO2 + Acyl-carrier protein (R04726, EC 2.3.1.179, 2.3.1.41). Catalysed by 3-oxoacyl-[acyl-carrier-protein] synthase I: fabB; 3-oxoacyl-[acyl-carrier-protein] synthase II: fabF.
22) 3-Oxotetradecanoyl-[acp] <=> (3R)-3-Hydroxytetradecanoyl-[acyl-carrier protein]. (3R)-3-Hydroxytetradecanoyl-[acyl-carrier protein] + NADP+ <=> 3-Oxotetradecanoyl-[acp] + NADPH + H+ (R04566, EC 1.1.1.100). Catalysed by 3-oxoacyl-[acyl-carrier protein] reductase: fabG.
23) (3R)-3-Hydroxytetradecanoyl-[acyl-carrier protein] <=> trans-Tetradec-2-enoyl-[acp]. (3R)-3-Hydroxytetradecanoyl-[acyl-carrier protein] <=> trans-Tetradec-2-enoyl-[acp] + H2O (R04568, EC 4.2.1.59). Catalysed by 3-hydroxyacyl-[acyl-carrier protein] dehydratase / trans-2-decenoyl-[acyl-carrier protein] isomerase: fabA; 3-hydroxyacyl-[acyl-carrier-protein] dehydratase: fabZ.
24) trans-Tetradec-2-enoyl-[acp] <=> Tetradecanoyl-[acp]. Tetradecanoyl-[acp] + NAD+ <=> trans-Tetradec-2-enoyl-[acp] + NADH + H+ (R04966, EC 1.3.1.9). Catalysed by enoyl-[acyl-carrier protein] reductase I: fabI. Alternatively: Tetradecanoyl-[acp] + NADP+ <=> trans-Tetradec-2-enoyl-[acp] + NADPH + H+ (R04967, EC 1.3.1.10). Catalysed by enoyl-[acyl-carrier protein] reductase I: fabI.
25) Tetradecanoyl-[acp] + Malonyl-[acyl-carrier protein] => 3-Oxohexadecanoyl-[acp]. Tetradecanoyl-[acp] + Malonyl-[acyl-carrier protein] <=> 3-Oxohexadecanoyl-[acp] + CO2 + Acyl-carrier protein (R04968, EC 2.3.1.179, 2.3.1.41). Catalysed by 3-oxoacyl-[acyl-carrier-protein] synthase I: fabB; 3-oxoacyl-[acyl-carrier-protein] synthase II: fabF.
26) 3-Oxohexadecanoyl-[acp] <=> (3R)-3-Hydroxypalmitoyl-[acyl-carrier protein]. (3R)-3-Hydroxypalmitoyl-[acyl-carrier protein] + NADP+ <=> 3-Oxohexadecanoyl-[acp] + NADPH + H+ (R04543, EC 1.1.1.100). Catalysed by 3-oxoacyl-[acyl-carrier protein] reductase: fabG.
27) (3R)-3-Hydroxypalmitoyl-[acyl-carrier protein] <=> trans-Hexadec-2-enoyl-[acp]. (3R)-3-Hydroxypalmitoyl-[acyl-carrier protein] <=> trans-Hexadec-2-enoyl-[acp] + H2O (R04544, EC 4.2.1.59). Catalysed by 3-hydroxyacyl-[acyl-carrier protein] dehydratase / trans-2-decenoyl-[acyl-carrier protein] isomerase: fabA; 3-hydroxyacyl-[acyl-carrier-protein] dehydratase: fabZ.
28) trans-Hexadec-2-enoyl-[acp] <=> Hexadecanoyl-[acp]. Hexadecanoyl-[acp] + NAD+ <=> trans-Hexadec-2-enoyl-[acp] + NADH + H+ (R04969, EC 1.3.1.9). Catalysed by enoyl-[acyl-carrier protein] reductase I: fabI. Alternatively: Hexadecanoyl-[acp] + NADP+ <=> trans-Hexadec-2-enoyl-[acp] + NADPH + H+ (R04970, EC 1.3.1.10). Catalysed by enoyl-[acyl-carrier protein] reductase I: fabI.

## Reaction sequence 2 (genes listed for only part of it)
1) Acetyl-CoA <=> Malonyl-CoA. ATP + Acetyl-CoA + HCO3- <=> ADP + Orthophosphate + Malonyl-CoA (R00742, EC 6.4.1.2). Catalysed by acetyl-CoA carboxylase, biotin carboxylase subunit: accC (SF3294); acetyl-CoA carboxylase carboxyl transferase subunit alpha: accA (SF0175); acetyl-CoA carboxylase carboxyl transferase subunit beta: accD (SF2392); acetyl-CoA carboxylase biotin carboxyl carrier protein: accB (SF3293).
2) Malonyl-CoA => Malonyl-[acyl-carrier protein]. Malonyl-CoA + Acyl-carrier protein <=> CoA + Malonyl-[acyl-carrier protein] (R01626, EC 2.3.1.39). Catalysed by [acyl-carrier-protein] S-malonyltransferase: fabD (SF1096).
3) From the substrate of step 1: Acetyl-CoA => Acetyl-[acyl-carrier protein]. Reaction R01624. No gene is listed for this step.
4) Acetyl-[acyl-carrier protein] + Malonyl-[acyl-carrier protein] => Acetoacetyl-[acp]. Reaction R04355 (fabB, fabF), as in step 1 of reaction sequence 1.
Alternative to steps 3-4: Acetyl-CoA + Malonyl-[acyl-carrier protein] => Acetoacetyl-[acp]. Acetyl-CoA + Malonyl-[acyl-carrier protein] <=> Acetoacetyl-[acp] + CoA + CO2 (R10707, EC 2.3.1.180). Catalysed by 3-oxoacyl-[acyl-carrier-protein] synthase III: fabH (SF1095).

## Further reactions
Hexadecanoic acid => Palmitoyl-CoA. ATP + Hexadecanoic acid + CoA <=> AMP + Palmitoyl-CoA + Diphosphate (R01280, EC 6.2.1.3). Catalysed by long-chain-fatty-acid---CoA ligase: fadD (SF1423).
Acyl-[acyl-carrier protein] + Malonyl-[acyl-carrier protein] => 3-Oxoacyl-[acyl-carrier protein]. Acyl-[acyl-carrier protein] + Malonyl-[acyl-carrier protein] <=> 3-Oxoacyl-[acyl-carrier protein] + CO2 + Acyl-carrier protein (R02768, EC 2.3.1.179, 2.3.1.41). Catalysed by 3-oxoacyl-[acyl-carrier-protein] synthase I: fabB; 3-oxoacyl-[acyl-carrier-protein] synthase II: fabF.
3-Oxoacyl-[acyl-carrier protein] <=> (3R)-3-Hydroxyacyl-[acyl-carrier protein]. (3R)-3-Hydroxyacyl-[acyl-carrier protein] + NADP+ <=> 3-Oxoacyl-[acyl-carrier protein] + NADPH + H+ (R02767, EC 1.1.1.100). Catalysed by 3-oxoacyl-[acyl-carrier protein] reductase: fabG.
(3R)-3-Hydroxyacyl-[acyl-carrier protein] <=> trans-2,3-Dehydroacyl-[acyl-carrier protein]. (3R)-3-Hydroxyacyl-[acyl-carrier protein] <=> trans-2,3-Dehydroacyl-[acyl-carrier protein] + H2O (R10208, EC 4.2.1.59). Catalysed by 3-hydroxyacyl-[acyl-carrier protein] dehydratase / trans-2-decenoyl-[acyl-carrier protein] isomerase: fabA; 3-hydroxyacyl-[acyl-carrier-protein] dehydratase: fabZ.
trans-2,3-Dehydroacyl-[acyl-carrier protein] <=> Acyl-[acyl-carrier protein]. Acyl-[acyl-carrier protein] + NAD+ <=> trans-2,3-Dehydroacyl-[acyl-carrier protein] + NADH + H+ (R01403, EC 1.3.1.9). Catalysed by enoyl-[acyl-carrier protein] reductase I: fabI.
trans-2,3-Dehydroacyl-[acyl-carrier protein] <=> Acyl-[acyl-carrier protein]. Acyl-[acyl-carrier protein] + NADP+ <=> trans-2,3-Dehydroacyl-[acyl-carrier protein] + NADPH + H+ (R01404, EC 1.3.1.10). Catalysed by enoyl-[acyl-carrier protein] reductase I: fabI.
Hexadecanoyl-[acp] + Malonyl-[acyl-carrier protein] => 3-Oxostearoyl-[acp]. Hexadecanoyl-[acp] + Malonyl-[acyl-carrier protein] <=> 3-Oxostearoyl-[acp] + Acyl-carrier protein + CO2 (R07762, EC 2.3.1.179, 2.3.1.41). Catalysed by 3-oxoacyl-[acyl-carrier-protein] synthase I: fabB; 3-oxoacyl-[acyl-carrier-protein] synthase II: fabF.
3-Oxostearoyl-[acp] <=> (3R)-3-Hydroxyoctadecanoyl-[acyl-carrier protein]. 3-Oxostearoyl-[acp] + NADPH + H+ <=> (3R)-3-Hydroxyoctadecanoyl-[acyl-carrier protein] + NADP+ (R07763, EC 1.1.1.100). Catalysed by 3-oxoacyl-[acyl-carrier protein] reductase: fabG.
(3R)-3-Hydroxyoctadecanoyl-[acyl-carrier protein] <=> (2E)-Octadecenoyl-[acp]. (3R)-3-Hydroxyoctadecanoyl-[acyl-carrier protein] <=> (2E)-Octadecenoyl-[acp] + H2O (R07764, EC 2.3.1.-, 4.2.1.-). Catalysed by 3-hydroxyacyl-[acyl-carrier-protein] dehydratase: fabZ.
(2E)-Octadecenoyl-[acp] <=> Octadecanoyl-[acyl-carrier protein]. (2E)-Octadecenoyl-[acp] + NADH + H+ <=> Octadecanoyl-[acyl-carrier protein] + NAD+ (R07765, EC 1.3.1.9). Catalysed by enoyl-[acyl-carrier protein] reductase I: fabI.
trans-Dec-2-enoyl-[acp] <=> cis-Dec-3-enoyl-[acp] (R07639, EC 5.3.3.14). Catalysed by 3-hydroxyacyl-[acyl-carrier protein] dehydratase / trans-2-decenoyl-[acyl-carrier protein] isomerase: fabA.
Long-chain fatty acid => Long-chain acyl-CoA. ATP + Long-chain fatty acid + CoA <=> AMP + Diphosphate + Long-chain acyl-CoA (R00390, EC 6.2.1.3). Catalysed by long-chain-fatty-acid---CoA ligase: fadD.

## Other genes on the map
acp (CP0124): Acp, putative acyl carrier protein [K02078]
acpP (SF1098): acyl carrier protein [K02078]
SF3023: hypothetical protein [K02078]

## Compounds on the reference map, across all species
Acetyl-CoA; Malonyl-CoA; Palmitoyl-CoA; Acyl-[acyl-carrier protein]; Acyl-carrier protein; Hexadecanoic acid; Malonate; Long-chain fatty acid; 3-Oxoacyl-[acyl-carrier protein]; trans-2,3-Dehydroacyl-[acyl-carrier protein]; (9Z)-Octadecenoic acid; Oleoyl-[acyl-carrier protein]; Malonyl-[acyl-carrier protein]; (3R)-3-Hydroxyacyl-[acyl-carrier protein]; Octadecanoic acid; Decanoic acid; Dodecanoic acid; Long-chain acyl-CoA; Acetyl-[acyl-carrier protein]; Octadecanoyl-[acyl-carrier protein]; cis-Dec-3-enoyl-[acp]; But-2-enoyl-[acyl-carrier protein]; (3R)-3-Hydroxybutanoyl-[acyl-carrier protein]; (3R)-3-Hydroxydecanoyl-[acyl-carrier protein]; (3R)-3-Hydroxyoctanoyl-[acyl-carrier protein]; (3R)-3-Hydroxypalmitoyl-[acyl-carrier protein]; (3R)-3-Hydroxytetradecanoyl-[acyl-carrier protein]; Dodecanoyl-[acyl-carrier protein]; Acetoacetyl-[acp]; Butyryl-[acp]; 3-Oxohexanoyl-[acp]; (3R)-3-Hydroxyhexanoyl-[acyl-carrier protein]; trans-Hex-2-enoyl-[acp]; Hexanoyl-[acp]; 3-Oxooctanoyl-[acp]; trans-Oct-2-enoyl-[acp]; Octanoyl-[acp]; 3-Oxodecanoyl-[acp]; trans-Dec-2-enoyl-[acp]; Decanoyl-[acp]; 3-Oxododecanoyl-[acp]; (3R)-3-Hydroxydodecanoyl-[acyl-carrier protein]; trans-Dodec-2-enoyl-[acp]; 3-Oxotetradecanoyl-[acp]; trans-Tetradec-2-enoyl-[acp]; Tetradecanoyl-[acp]; 3-Oxohexadecanoyl-[acp]; trans-Hexadec-2-enoyl-[acp]; Hexadecanoyl-[acp]; Octanoic acid; Tetradecanoic acid; (9Z)-Hexadecenoic acid; 3-Oxostearoyl-[acp]; (3R)-3-Hydroxyoctadecanoyl-[acyl-carrier protein]; (2E)-Octadecenoyl-[acp]; Hexadecenoyl-[acyl-carrier protein]; Long-chain acyl-[acyl-carrier protein]; n-7 Unsaturated acyl-[acyl-carrier protein]

This pathway is Fatty acid biosynthesis - Shigella flexneri 301 (serotype 2a).
KEGG pathway sfl00061
Class: Metabolism > Lipid metabolism

## Modules complete in this genome
beta-Oxidation, acyl-CoA synthesis (M00086)
Fatty acid biosynthesis, initiation (M00082)
Fatty acid biosynthesis, elongation (M00083)

## Related pathways
Citrate cycle (TCA cycle); Fatty acid degradation; beta-Alanine metabolism; Glycerolipid metabolism; Glycerophospholipid metabolism; Pyruvate metabolism; Lipoic acid metabolism
